Path2Models BMID000000140766: Cyanoamino acid metabolism
Organism: Desulfovibrio desulfuricans (strain G20)
5 reactions and 14 genes.
The model assigns no subsystems; reactions are grouped by the KEGG pathway of their KEGG reaction, so a group may be only a fragment of its pathway. Arrows are two-way because the pipeline did not curate directions.

- (6R)-5,10-methylenetetrahydrofolate + H2O + glycine <=> L-serine + (6S)-5,6,7,8-tetrahydrofolate in the intracellular. 5,10-Methylenetetrahydrofolate:glycine hydroxymethyltransferase (EC 2.1.2.1), encoded by Dde_2432 or Dde_1996 or MetaCyc_GH1L_2183_MONOMER. KEGG R00945.
- H2O + gamma-Glutamyl-beta-cyanoalanine <=> H(+) + 3-cyano-L-alaninate + L-glutamate in the intracellular. (5-Glutamyl)-peptide:amino-acid 5-glutamyltransferase (EC 2.3.2.2), encoded by Dde_1641. KEGG R03970.
- H2O + gamma-glutamyl-beta-aminopropiononitrile <=> β-aminopropionitrile + L-glutamate in the intracellular. gamma-Glutamyl-beta-aminopropiononitrile amidohydrolase (EC 2.3.2.2), encoded by Dde_1641. KEGG R03971.
- H(+) + diphosphate(3-) + AMP + L-asparagine zwitterion <=> NH4(+) + ATP + L-aspartate(1-) in the intracellular. L-aspartate:ammonia ligase (AMP-forming) (EC 6.3.1.1, 6.3.5.4), encoded by Dde_1135 or Dde_2891 or Dde_3317 or Dde_3677 or MetaCyc_GH1L_719_MONOMER or MetaCyc_GH1L_985_MONOMER or MetaCyc_GH1L_2956_MONOMER or MetaCyc_GH1L_3277_MONOMER or MetaCyc_GH1L_2575_MONOMER. KEGG R00483.
- NH4(+) + L-aspartate(1-) <=> L-asparagine zwitterion + H2O in the intracellular. L-Asparagine amidohydrolase (EC 3.5.1.1, 3.5.1.38, 3.5.5.4), encoded by Dde_1135 or Dde_2891 or Dde_3317 or Dde_3677 or MetaCyc_GH1L_2046_MONOMER. KEGG R00485.

Genes: Dde_2432, Dde_1996, MetaCyc_GH1L_2183_MONOMER, Dde_1641, Dde_1135, Dde_2891, Dde_3317, Dde_3677, MetaCyc_GH1L_719_MONOMER, MetaCyc_GH1L_985_MONOMER, MetaCyc_GH1L_2956_MONOMER, MetaCyc_GH1L_3277_MONOMER, MetaCyc_GH1L_2575_MONOMER, MetaCyc_GH1L_2046_MONOMER